Nucleotide metabolism - Klebsiella michiganensis RC10
KEGG pathway kmi01232
Organism: Klebsiella michiganensis RC10 (Prokaryotes > Bacteria > Enterobacteria > Klebsiella)
Projected from a reference pathway through KEGG orthologs, so not all of it need apply to this organism.
Class: Pathway map

## Deoxyribonucleotide biosynthesis, ADP/GDP/CDP/UDP => dATP/dGTP/dCTP/dUTP (module M00053, complete in this genome)
1) ADP => dADP. dADP + Thioredoxin disulfide + H2O <=> Thioredoxin + ADP (R02017, EC 1.17.4.1). Catalysed by ribonucleoside-diphosphate reductase alpha chain: VW41_15460, VW41_18655; ribonucleoside-diphosphate reductase beta chain: VW41_15465, VW41_18660.
2) dADP <=> dATP. ATP + dADP <=> ADP + dATP (R01137, EC 2.7.4.6). Catalysed by nucleoside-diphosphate kinase: VW41_17140.
3) New starting compound: GDP => dGDP. dGDP + Thioredoxin disulfide + H2O <=> GDP + Thioredoxin (R02019, EC 1.17.4.1). Catalysed by ribonucleoside-diphosphate reductase alpha chain: VW41_15460, VW41_18655; ribonucleoside-diphosphate reductase beta chain: VW41_15465, VW41_18660.
4) dGDP <=> dGTP. ATP + dGDP <=> ADP + dGTP (R01857, EC 2.7.4.6). Catalysed by nucleoside-diphosphate kinase: VW41_17140.
5) New starting compound: CDP => dCDP. dCDP + Thioredoxin disulfide + H2O <=> Thioredoxin + CDP (R02024, EC 1.17.4.1). Catalysed by ribonucleoside-diphosphate reductase alpha chain: VW41_15460, VW41_18655; ribonucleoside-diphosphate reductase beta chain: VW41_15465, VW41_18660.
6) dCDP <=> dCTP. ATP + dCDP <=> ADP + dCTP (R02326, EC 2.7.4.6). Catalysed by nucleoside-diphosphate kinase: VW41_17140.
7) New starting compound: UDP <=> dUDP. dUDP + Thioredoxin disulfide + H2O <=> Thioredoxin + UDP (R02018, EC 1.17.4.1). Catalysed by ribonucleoside-diphosphate reductase alpha chain: VW41_15460, VW41_18655; ribonucleoside-diphosphate reductase beta chain: VW41_15465, VW41_18660.
8) dUDP <=> dUTP. ATP + dUDP <=> ADP + dUTP (R02331, EC 2.7.4.6). Catalysed by nucleoside-diphosphate kinase: VW41_17140.

## Pyrimidine deoxyribonucleotide biosynthesis, UDP => dTTP (module M00938, complete in this genome)
1) UDP <=> dUDP. Reaction R02018 (VW41_15460, VW41_18655, VW41_15465, VW41_18660), as in step 7 of module M00053.
2) dUDP <=> dUTP. Reaction R02331 (VW41_17140), as in step 8 of module M00053.
3) dUTP => dUMP. dUTP + H2O <=> dUMP + Diphosphate (R02100, EC 3.6.1.23). Catalysed by dUTP diphosphatase: VW41_00175.
4) dUMP => dTMP. dUMP + 5,10-Methylenetetrahydrofolate <=> Dihydrofolate + dTMP (R02101, EC 2.1.1.45). Catalysed by thymidylate synthase: VW41_19345.
5) dTMP => dTDP. ATP + dTMP <=> ADP + dTDP (R02094, EC 2.7.4.9). Catalysed by dTMP kinase: VW41_08190.
6) dTDP <=> dTTP. ATP + dTDP <=> ADP + dTTP (R02093, EC 2.7.4.6). Catalysed by nucleoside-diphosphate kinase: VW41_17140.

## Guanine ribonucleotide biosynthesis, IMP => GDP,GTP (module M00050, complete in this genome)
1) IMP => Xanthosine 5'-phosphate. IMP + NAD+ + H2O <=> Xanthosine 5'-phosphate + NADH + H+ (R01130, EC 1.1.1.205). Catalysed by IMP dehydrogenase: VW41_17075.
2) Xanthosine 5'-phosphate => GMP. ATP + Xanthosine 5'-phosphate + Ammonia <=> AMP + Diphosphate + GMP (R01230, EC 6.3.5.2). Catalysed by GMP synthase (glutamine-hydrolysing): VW41_10640, guaA (VW41_17070). Alternatively: ATP + Xanthosine 5'-phosphate + L-Glutamine + H2O <=> AMP + Diphosphate + GMP + L-Glutamate (R01231, EC 6.3.5.2). Catalysed by GMP synthase (glutamine-hydrolysing): VW41_10640, guaA.
3) GMP <=> GDP. ATP + GMP <=> ADP + GDP (R00332, EC 2.7.4.8). Catalysed by guanylate kinase: VW41_00140.
4) GDP <=> GTP. ATP + GDP <=> ADP + GTP (R00330, EC 2.7.4.6). Catalysed by nucleoside-diphosphate kinase: VW41_17140.

## Pyrimidine ribonucleotide biosynthesis, UMP => UDP/UTP,CDP/CTP (module M00052, complete in this genome)
1) UMP <=> UDP. ATP + UMP <=> ADP + UDP (R00158, EC 2.7.4.22). Catalysed by uridylate kinase: VW41_03825.
2) UDP <=> UTP. ATP + UDP <=> ADP + UTP (R00156, EC 2.7.4.6). Catalysed by nucleoside-diphosphate kinase: VW41_17140.
3) UTP => CTP. ATP + UTP + Ammonia <=> ADP + Orthophosphate + CTP (R00571, EC 6.3.4.2). Catalysed by CTP synthase: pyrG (VW41_19150). Alternatively: ATP + UTP + L-Glutamine + H2O <=> ADP + Orthophosphate + CTP + L-Glutamate (R00573, EC 6.3.4.2). Catalysed by CTP synthase: pyrG.
4) CTP <=> CDP. ATP + CDP <=> ADP + CTP (R00570, EC 2.7.4.6). Catalysed by nucleoside-diphosphate kinase: VW41_17140.

## Adenine ribonucleotide biosynthesis, IMP => ADP,ATP (module M00049, complete in this genome)
1) IMP => N6-(1,2-Dicarboxyethyl)-AMP. GTP + IMP + L-Aspartate <=> GDP + Orthophosphate + N6-(1,2-Dicarboxyethyl)-AMP (R01135, EC 6.3.4.4). Catalysed by adenylosuccinate synthase: VW41_02115.
2) N6-(1,2-Dicarboxyethyl)-AMP => AMP. N6-(1,2-Dicarboxyethyl)-AMP <=> Fumarate + AMP (R01083, EC 4.3.2.2). Catalysed by adenylosuccinate lyase: VW41_08475.
3) AMP <=> ADP. ATP + AMP <=> 2 ADP (R00127, EC 2.7.4.3). Catalysed by adenylate kinase: adk (VW41_16675).
4) ADP <=> ATP. ATP + NDP <=> ADP + Nucleoside triphosphate (R00331, EC 2.7.4.6). Catalysed by nucleoside-diphosphate kinase: VW41_17140.

## Adenine ribonucleotide degradation, AMP => Urate (module M00958, partly present)
1) AMP => IMP. Reaction R00181. No gene is listed for this step.
2) IMP => Inosine. IMP + H2O <=> Inosine + Orthophosphate (R01126, EC 3.1.3.5, 3.1.3.-). Catalysed by 5'-nucleotidase: VW41_05835; 5'/3'-nucleotidase: VW41_06300, surE (VW41_18990); 5'-nucleotidase / UDP-sugar diphosphatase: ushA (VW41_16640); GMP/IMP 5'-nucleotidase: VW41_22050.
3) From the substrate of step 1: AMP => Adenosine. AMP + H2O <=> Adenosine + Orthophosphate (R00183, EC 3.1.3.5). Catalysed by 5'-nucleotidase: VW41_05835; 5'/3'-nucleotidase: VW41_06300, surE; 5'-nucleotidase / UDP-sugar diphosphatase: ushA.
4) Adenosine => Inosine. Adenosine + H2O <=> Inosine + Ammonia (R01560, EC 3.5.4.4). Catalysed by adenosine deaminase: VW41_09475; purine-nucleoside/S-methyl-5'-thioadenosine phosphorylase / adenosine deaminase: VW41_18295.
5) Inosine <=> Hypoxanthine. Inosine + Orthophosphate <=> Hypoxanthine + alpha-D-Ribose 1-phosphate (R01863, EC 2.4.2.1). Catalysed by purine-nucleoside phosphorylase: VW41_06920; purine-nucleoside phosphorylase: deoD (VW41_03000), deoD (VW41_14455); purine-nucleoside/S-methyl-5'-thioadenosine phosphorylase / adenosine deaminase: VW41_18295; purine/pyrimidine-nucleoside phosphorylase: VW41_04620.
6) Hypoxanthine => Xanthine. Reaction R01768 or R01769. No gene is listed for this step.
7) Xanthine => Urate. Reaction R02103 or R02107. No gene is listed for this step.

## Guanine ribonucleotide degradation, GMP => Urate (module M00959, partly present)
1) GMP => Guanosine. GMP + H2O <=> Guanosine + Orthophosphate (R01227, EC 3.1.3.5, 3.1.3.-). Catalysed by 5'-nucleotidase: VW41_05835; 5'/3'-nucleotidase: VW41_06300, surE; 5'-nucleotidase / UDP-sugar diphosphatase: ushA; GMP/IMP 5'-nucleotidase: VW41_22050.
2) Guanosine <=> Guanine. Guanosine + Orthophosphate <=> Guanine + alpha-D-Ribose 1-phosphate (R02147, EC 2.4.2.1). Catalysed by purine-nucleoside phosphorylase: VW41_06920; purine-nucleoside phosphorylase: deoD; purine-nucleoside/S-methyl-5'-thioadenosine phosphorylase / adenosine deaminase: VW41_18295; purine/pyrimidine-nucleoside phosphorylase: VW41_04620.
3) Guanine => Xanthine. Reaction R01676. No gene is listed for this step.
4) Xanthine => Urate. Reaction R02103 or R02107. No gene is listed for this step.

## Further reactions
  AMP => Adenine. AMP + H2O <=> Adenine + D-Ribose 5-phosphate (R00182, EC 3.2.2.4). Catalysed by AMP nucleosidase: VW41_14365; pyrimidine/purine-5'-nucleotide nucleosidase: VW41_19215.
  Adenine <=> AMP. AMP + Diphosphate <=> Adenine + 5-Phospho-alpha-D-ribose 1-diphosphate (R00190, EC 2.4.2.7). Catalysed by adenine phosphoribosyltransferase: VW41_16730.
  Adenine => Hypoxanthine. Adenine + H2O <=> Hypoxanthine + Ammonia (R01244, EC 3.5.4.2). Catalysed by adenine deaminase: VW41_02840.
  Hypoxanthine => IMP. IMP + Diphosphate <=> Hypoxanthine + 5-Phospho-alpha-D-ribose 1-diphosphate (R01132, EC 2.4.2.8). Catalysed by hypoxanthine phosphoribosyltransferase: VW41_03650, VW41_22460.
  GMP => IMP. IMP + Ammonia + NADP+ <=> GMP + NADPH + H+ (R01134, EC 1.7.1.7). Catalysed by GMP reductase: VW41_03565.
  dGTP => Deoxyguanosine. dGTP + H2O <=> Deoxyguanosine + Triphosphate (R01856, EC 3.1.5.1). Catalysed by dGTPase: dgt (VW41_03785), VW41_20695.
  dGMP => Deoxyguanosine. dGMP + H2O <=> Deoxyguanosine + Orthophosphate (R01968, EC 3.1.3.5, 3.1.3.89). Catalysed by 5'-nucleotidase: VW41_05835; 5'/3'-nucleotidase: VW41_06300, surE; 5'-deoxynucleotidase: VW41_15640; 5'-nucleotidase / UDP-sugar diphosphatase: ushA.
  Deoxyguanosine <=> Guanine. Deoxyguanosine + Orthophosphate <=> Guanine + 2-Deoxy-D-ribose 1-phosphate (R01969, EC 2.4.2.1). Catalysed by purine-nucleoside phosphorylase: VW41_06920; purine-nucleoside phosphorylase: deoD.
  Guanine => GMP. GMP + Diphosphate <=> Guanine + 5-Phospho-alpha-D-ribose 1-diphosphate (R01229, EC 2.4.2.22, 2.4.2.8). Catalysed by hypoxanthine phosphoribosyltransferase: VW41_03650, VW41_22460; xanthine phosphoribosyltransferase: VW41_04155.
  dGMP <=> dGDP. ATP + dGMP <=> ADP + dGDP (R02090, EC 2.7.4.8). Catalysed by guanylate kinase: VW41_00140.
  CMP => Cytosine. CMP + H2O <=> Cytosine + D-Ribose 5-phosphate (R00510, EC 3.2.2.10). Catalysed by pyrimidine/purine-5'-nucleotide nucleosidase: VW41_19215.
  Uracil => UMP. UMP + Diphosphate <=> Uracil + 5-Phospho-alpha-D-ribose 1-diphosphate (R00966, EC 2.4.2.9). Catalysed by uracil phosphoribosyltransferase: upp (VW41_16950).
  UMP => Uridine. UMP + H2O <=> Uridine + Orthophosphate (R00963, EC 3.1.3.5, 3.1.3.-). Catalysed by 5'-nucleotidase: VW41_05835; 5'/3'-nucleotidase: VW41_06300, surE; pyrimidine 5'-nucleotidase: VW41_02955; 5'-nucleotidase / UDP-sugar diphosphatase: ushA.
  Uridine => UMP. ATP + Uridine <=> ADP + UMP (R00964, EC 2.7.1.48). Catalysed by uridine kinase: VW41_14795.
  UMP => Uracil. UMP + H2O <=> Uracil + D-Ribose 5-phosphate (R12955, EC 3.2.2.10). Catalysed by pyrimidine/purine-5'-nucleotide nucleosidase: VW41_19215.
  Uridine => UMP. GTP + Uridine <=> GDP + UMP (R00968, EC 2.7.1.48). Catalysed by uridine kinase: VW41_14795.
  Uridine => Uracil. Uridine + H2O <=> Uracil + D-Ribose (R01080, EC 3.2.2.3, 3.2.2.8). Catalysed by non-specific riboncleoside hydrolase: VW41_03215.
  Uridine <=> Uracil. Uridine + Orthophosphate <=> Uracil + alpha-D-Ribose 1-phosphate (R01876, EC 2.4.2.2, 2.4.2.3). Catalysed by uridine phosphorylase: VW41_17750, VW41_20630; purine/pyrimidine-nucleoside phosphorylase: VW41_04620.
  CMP => Cytidine. CMP + H2O <=> Cytidine + Orthophosphate (R00511, EC 3.1.3.5, 3.1.3.-). Catalysed by 5'-nucleotidase: VW41_05835; 5'/3'-nucleotidase: VW41_06300, surE; pyrimidine 5'-nucleotidase: VW41_02955; 5'-nucleotidase / UDP-sugar diphosphatase: ushA.
  Cytidine => CMP. ATP + Cytidine <=> ADP + CMP (R00513, EC 2.7.1.48). Catalysed by uridine kinase: VW41_14795.
  CMP <=> CDP. ATP + CMP <=> ADP + CDP (R00512, EC 2.7.4.25). Catalysed by CMP/dCMP kinase: cmk (VW41_07200).
  Cytidine => CMP. GTP + Cytidine <=> GDP + CMP (R00517, EC 2.7.1.48). Catalysed by uridine kinase: VW41_14795.
  Cytidine => Uridine. Cytidine + H2O <=> Uridine + Ammonia (R01878, EC 3.5.4.5). Catalysed by cytidine deaminase: VW41_15140.
  Cytidine => Cytosine. Cytidine + H2O <=> Cytosine + D-Ribose (R02137, EC 3.2.2.8). Catalysed by non-specific riboncleoside hydrolase: VW41_03215.
  Cytidine <=> Cytosine. Cytidine + Orthophosphate <=> Cytosine + alpha-D-Ribose 1-phosphate (R02296, EC 2.4.2.2). Catalysed by purine/pyrimidine-nucleoside phosphorylase: VW41_04620.
  dCTP => dCMP. dCTP + H2O <=> dCMP + Diphosphate (R01668, EC 3.6.1.65). Catalysed by (d)CTP diphosphatase: VW41_08810.
  dUMP => dUDP. ATP + dUMP <=> ADP + dUDP (R02098, EC 2.7.4.9). Catalysed by dTMP kinase: VW41_08190.
  dUMP => Deoxyuridine. dUMP + H2O <=> Deoxyuridine + Orthophosphate (R02102, EC 3.1.3.5, 3.1.3.89, 3.1.3.-). Catalysed by 5'-nucleotidase: VW41_05835; 5'/3'-nucleotidase: VW41_06300, surE; 5'-deoxynucleotidase: VW41_15640; pyrimidine 5'-nucleotidase: VW41_02955; 5'-nucleotidase / UDP-sugar diphosphatase: ushA.
  Deoxyuridine => dUMP. ATP + Deoxyuridine <=> ADP + dUMP (R02099, EC 2.7.1.21). Catalysed by thymidine kinase: VW41_12450.
  dCMP => Deoxycytidine. dCMP + H2O <=> Deoxycytidine + Orthophosphate (R01664, EC 3.1.3.5, 3.1.3.89, 3.1.3.-). Catalysed by 5'-nucleotidase: VW41_05835; 5'/3'-nucleotidase: VW41_06300, surE; 5'-deoxynucleotidase: VW41_15640; pyrimidine 5'-nucleotidase: VW41_02955; 5'-nucleotidase / UDP-sugar diphosphatase: ushA.
  dCMP <=> dCDP. ATP + dCMP <=> ADP + dCDP (R01665, EC 2.7.4.25). Catalysed by CMP/dCMP kinase: cmk.
  Deoxycytidine => Deoxyuridine. Deoxycytidine + H2O <=> Deoxyuridine + Ammonia (R02485, EC 3.5.4.5). Catalysed by cytidine deaminase: VW41_15140.
  dCTP => dUTP. dCTP + H2O <=> dUTP + Ammonia (R02325, EC 3.5.4.13). Catalysed by dCTP deaminase: VW41_14790.
  dTMP => Thymidine. dTMP + H2O <=> Thymidine + Orthophosphate (R01569, EC 3.1.3.5, 3.1.3.89, 3.1.3.-). Catalysed by 5'-nucleotidase: VW41_05835; 5'/3'-nucleotidase: VW41_06300, surE; 5'-deoxynucleotidase: VW41_15640; pyrimidine 5'-nucleotidase: VW41_02955; 5'-nucleotidase / UDP-sugar diphosphatase: ushA.
  Thymidine => dTMP. ATP + Thymidine <=> ADP + dTMP (R01567, EC 2.7.1.21). Catalysed by thymidine kinase: VW41_12450.
  dTMP => Thymine. dTMP + H2O <=> Thymine + 2-Deoxy-D-ribose 1-phosphate (R12956, EC 3.2.2.10). Catalysed by pyrimidine/purine-5'-nucleotide nucleosidase: VW41_19215.
  Thymidine <=> Thymine. Thymidine + Orthophosphate <=> Thymine + 2-Deoxy-D-ribose 1-phosphate (R01570, EC 2.4.2.2, 2.4.2.4). Catalysed by thymidine phosphorylase: VW41_02990; purine/pyrimidine-nucleoside phosphorylase: VW41_04620.
  dTTP => dTMP. dTTP + H2O <=> dTMP + Diphosphate (R11323, EC 3.6.1.9, 3.6.1.-). Catalysed by nucleoside triphosphate diphosphatase: mazG (VW41_19155); nucleoside triphosphate pyrophosphatase: VW41_21405.
  Inosine <=> IMP. ATP + Inosine <=> ADP + IMP (R01131, EC 2.7.1.73). Catalysed by inosine kinase: VW41_16665.
  Adenosine <=> Adenine. Adenosine + Orthophosphate <=> Adenine + alpha-D-Ribose 1-phosphate (R01561, EC 2.4.2.1). Catalysed by purine-nucleoside phosphorylase: VW41_06920; purine-nucleoside phosphorylase: deoD; purine-nucleoside/S-methyl-5'-thioadenosine phosphorylase / adenosine deaminase: VW41_18295; purine/pyrimidine-nucleoside phosphorylase: VW41_04620.
  Xanthine => Xanthosine 5'-phosphate. Xanthosine 5'-phosphate + Diphosphate <=> Xanthine + 5-Phospho-alpha-D-ribose 1-diphosphate (R02142, EC 2.4.2.22, 2.4.2.8). Catalysed by hypoxanthine phosphoribosyltransferase: VW41_03650, VW41_22460; xanthine phosphoribosyltransferase: VW41_04155.
  Xanthosine 5'-phosphate => Xanthosine. Xanthosine 5'-phosphate + H2O <=> Xanthosine + Orthophosphate (R02719, EC 3.1.3.5). Catalysed by 5'-nucleotidase: VW41_05835; 5'/3'-nucleotidase: VW41_06300, surE; 5'-nucleotidase / UDP-sugar diphosphatase: ushA.
  Xanthosine <=> Xanthine. Xanthosine + Orthophosphate <=> Xanthine + alpha-D-Ribose 1-phosphate (R02297, EC 2.4.2.1). Catalysed by purine-nucleoside phosphorylase: VW41_06920; purine-nucleoside phosphorylase: deoD; purine/pyrimidine-nucleoside phosphorylase: VW41_04620.
  ATP => AMP. ATP + H2O <=> AMP + Diphosphate (R00087, EC 3.6.1.9). Catalysed by nucleoside triphosphate diphosphatase: mazG.
  ATP => dATP. ATP + Formate <=> dATP + CO2 + H2O (R11634, EC 1.1.98.6). Catalysed by ribonucleoside-triphosphate reductase (formate): VW41_20960.
  GTP => GMP. GTP + H2O <=> GMP + Diphosphate (R00426, EC 3.6.1.9). Catalysed by nucleoside triphosphate diphosphatase: mazG.
  GTP => dGTP. GTP + Formate <=> dGTP + CO2 + H2O (R11633, EC 1.1.98.6). Catalysed by ribonucleoside-triphosphate reductase (formate): VW41_20960.
  UTP => UMP. UTP + H2O <=> UMP + Diphosphate (R00662, EC 3.6.1.9, 3.6.1.-). Catalysed by nucleoside triphosphate diphosphatase: mazG; nucleoside triphosphate pyrophosphatase: VW41_21405; UTP pyrophosphatase: VW41_02385.
  UTP => dUTP. UTP + Formate <=> dUTP + CO2 + H2O (R11635, EC 1.1.98.6). Catalysed by ribonucleoside-triphosphate reductase (formate): VW41_20960.
  CTP => CMP. CTP + H2O <=> CMP + Diphosphate (R00515, EC 3.6.1.65, 3.6.1.9, 3.6.1.-). Catalysed by nucleoside triphosphate diphosphatase: mazG; nucleoside triphosphate pyrophosphatase: VW41_21405; (d)CTP diphosphatase: VW41_08810.
  CTP => dCTP. CTP + Formate <=> dCTP + CO2 + H2O (R11636, EC 1.1.98.6). Catalysed by ribonucleoside-triphosphate reductase (formate): VW41_20960.
  Guanosine <=> GMP. ATP + Guanosine <=> ADP + GMP (R01228, EC 2.7.1.73). Catalysed by inosine kinase: VW41_16665.
  XTP => Xanthosine 5'-phosphate. XTP + H2O <=> Xanthosine 5'-phosphate + Diphosphate (R02720, EC 3.6.1.66). Catalysed by XTP/dITP diphosphohydrolase: VW41_20130.
  dIDP <=> dITP. ATP + dIDP <=> ADP + dITP (R03530, EC 2.7.4.6). Catalysed by nucleoside-diphosphate kinase: VW41_17140.
  dITP => 2'-Deoxyinosine 5'-phosphate. dITP + H2O <=> 2'-Deoxyinosine 5'-phosphate + Diphosphate (R03531, EC 3.6.1.66). Catalysed by XTP/dITP diphosphohydrolase: VW41_20130.
  2'-Deoxyinosine 5'-phosphate => Deoxyinosine. 2'-Deoxyinosine 5'-phosphate + H2O <=> Deoxyinosine + Orthophosphate (R12958, EC 3.1.3.5, 3.1.3.89). Catalysed by 5'-nucleotidase: VW41_05835; 5'/3'-nucleotidase: VW41_06300, surE; 5'-deoxynucleotidase: VW41_15640; 5'-nucleotidase / UDP-sugar diphosphatase: ushA.
  Deoxyinosine <=> Hypoxanthine. Deoxyinosine + Orthophosphate <=> Hypoxanthine + 2-Deoxy-D-ribose 1-phosphate (R02748, EC 2.4.2.1). Catalysed by purine-nucleoside phosphorylase: VW41_06920; purine-nucleoside phosphorylase: deoD.
  XTP => XDP. XTP + H2O <=> XDP + Orthophosphate (R12589, EC 3.6.1.73). Catalysed by inosine/xanthosine triphosphatase: yjjX (VW41_03050).
  ITP => IDP. ITP + H2O <=> IDP + Orthophosphate (R00719, EC 3.6.1.73). Catalysed by inosine/xanthosine triphosphatase: yjjX.
  IDP <=> ITP. ATP + IDP <=> ADP + ITP (R00722, EC 2.7.4.6). Catalysed by nucleoside-diphosphate kinase: VW41_17140.
  dAMP <=> dADP. ATP + dAMP <=> ADP + dADP (R01547, EC 2.7.4.3). Catalysed by adenylate kinase: adk.
  dAMP => Deoxyadenosine. dAMP + H2O <=> Deoxyadenosine + Orthophosphate (R02088, EC 3.1.3.5, 3.1.3.89). Catalysed by 5'-nucleotidase: VW41_05835; 5'/3'-nucleotidase: VW41_06300, surE; 5'-deoxynucleotidase: VW41_15640; 5'-nucleotidase / UDP-sugar diphosphatase: ushA.
  Deoxyadenosine => Deoxyinosine. Deoxyadenosine + H2O <=> Deoxyinosine + Ammonia (R02556, EC 3.5.4.4). Catalysed by adenosine deaminase: VW41_09475.
  Deoxyadenosine <=> Adenine. Deoxyadenosine + Orthophosphate <=> Adenine + 2-Deoxy-D-ribose 1-phosphate (R02557, EC 2.4.2.1). Catalysed by purine-nucleoside phosphorylase: VW41_06920; purine-nucleoside phosphorylase: deoD.

## Modules complete in this genome
  Adenine ribonucleotide biosynthesis, IMP => ADP,ATP (M00049)
  Guanine ribonucleotide biosynthesis, IMP => GDP,GTP (M00050)
  Pyrimidine ribonucleotide biosynthesis, UMP => UDP/UTP,CDP/CTP (M00052)
  Deoxyribonucleotide biosynthesis, ADP/GDP/CDP/UDP => dATP/dGTP/dCTP/dUTP (M00053)
  Pyrimidine deoxyribonucleotide biosynthesis, UDP => dTTP (M00938)
